AGORA2 Sarcina nov ERR2221290: Tetrahydrobiopterin metabolism
Organism: Sarcina nov ERR2221290
3 reactions and 2 genes.

reaction | equation | compartment | EC | gene rule | PMID
6, 7-Dihydropteridine Reductase | 6,7-dihydrobiopterin + H+ + NADH → NAD+ + 5,6,7,8-tetrahydrobiopterin | cytosol | 1.5.1.34 | ERR2221290.contigs.RAST.CDS.1980 | -
GTP Cyclohydrolase I | GTP + H2O → 7,8-dihydroneopterin 3-triphosphate(4-) + Formate + H+ | cytosol | 3.5.4.16 | ERR2221290.contigs.RAST.CDS.2471 | -
NADPH:6, 7-Dihydropteridine Oxidoreductase Ec:1.5.1.34 | 6,7-dihydrobiopterin + H+ + NADPH → NADP+ + 5,6,7,8-tetrahydrobiopterin | cytosol | - | ERR2221290.contigs.RAST.CDS.1980 | -

Genes: ERR2221290.contigs.RAST.CDS.1980, ERR2221290.contigs.RAST.CDS.2471